Gut microbiome atlas model msp_0481: Reactions with no subsystem (part 2 of 3)
Organism: Ruminococcus sp. CAG:579 (metagenomic species pangenome msp_0481)
446 reactions.

146. isopentadecanoyl-glycerol-3-phosphate O-acyltransferase (rxn10208), EC 2.3.1.15
   Glycerol-3-phosphate + fa3coa → CoA + 1-isopentadecanoyl-sn-glycerol 3-phosphate  (cytosol)

147. isopentadecanoyl-1-acylglycerol-3-phosphate O-acyltransferase (rxn10217), EC 2.3.1.51
   fa3coa + 1-isopentadecanoyl-sn-glycerol 3-phosphate → CoA + 1,2-diisopentadecanoyl-sn-glycerol 3-phosphate  (cytosol)

148. anteisopentadecanoyl-glycerol-3-phosphate O-acyltransferase (rxn10209), EC 2.3.1.15
   Glycerol-3-phosphate + fa4coa → CoA + 1-anteisopentadecanoyl-sn-glycerol 3-phosphate  (cytosol)

149. anteisopentadecanoyl-1-acylglycerol-3-phosphate O-acyltransferase (rxn10218), EC 2.3.1.51
   fa4coa + 1-anteisopentadecanoyl-sn-glycerol 3-phosphate → CoA + 1,2-dianteisopentadecanoyl-sn-glycerol 3-phosphate  (cytosol)

150. isohexadecanoyl-glycerol-3-phosphate O-acyltransferase (rxn10210), EC 2.3.1.15
   Glycerol-3-phosphate + fa6coa → CoA + 1-isohexadecanoyl-sn-glycerol 3-phosphate  (cytosol)

151. isohexadecanoyl-1-acylglycerol-3-phosphate O-acyltransferase (rxn10219), EC 2.3.1.51
   fa6coa + 1-isohexadecanoyl-sn-glycerol 3-phosphate → CoA + 1,2-diisohexadecanoyl-sn-glycerol 3-phosphate  (cytosol)

152. fatty-acid-CoA ligase (octadecanoate transport via vectoral Co-A coupling) (rxn08454), EC 6.2.1.3
   ATP + CoA + H+ + ocdca → PPi + AMP + strcoa  (cytosol)

153. stearoyl-1-acylglycerol-3-phosphate O-acyltransferase (rxn10213), EC 2.3.1.51
   strcoa + 1-octadecanoyl-sn-glycerol 3-phosphate → CoA + 1,2-dioctadecanoyl-sn-glycerol 3-phosphate  (cytosol)

154. fatty-acid-CoA ligase (hexadecenoate transport via vectoral Co-A coupling) (rxn08453), EC 6.2.1.3
   ATP + CoA + H+ + hexadecenoate → PPi + AMP + Hexadecenoyl-CoA  (cytosol)

155. myristoyl-1-acylglycerol-3-phosphate O-acyltransferase (rxn10212), EC 2.3.1.51
   Myristoyl-CoA + 1-tetradecanoyl-sn-glycerol 3-phosphate → CoA + 1,2-ditetradecanoyl-sn-glycerol 3-phosphate  (cytosol)

156. fatty-acid-CoA ligase (octadecenoate transport via vectoral Co-A coupling) (rxn08455), EC 6.2.1.3
   ATP + CoA + H+ + octadecenoate → PPi + AMP + Octadecenoyl-CoA  (cytosol)

157. Lysophospholipase L1 (2-acylglycerophosphotidate, n-C14:1) (periplasm) (rxn08798), EC 3.1.1.5
   H2O + 1-tetradec-7-enoyl-sn-glycerol 3-phosphate → H+ + Glycerol-3-phosphate + tetradecenoate  (cytosol)

158. fatty-acid-CoA ligase (tetradecenoate transport via vectoral Co-A coupling) (rxn08451), EC 6.2.1.3
   ATP + CoA + H+ + tetradecenoate → PPi + AMP + Tetradecenoyl-CoA  (cytosol)

159. 1-tetradecanoyl-sn-glycerol 3-phosphate O-acyltransferase (n-C12:0) (rxn08083), EC 2.3.1.51
   Dodecanoyl-ACP + 1-dodecanoyl-sn-glycerol 3-phosphate → ACP + 1,2-didodecanoyl-sn-glycerol 3-phosphate  (cytosol)

160. Lysophospholipase L1 (2-acylglycerophosphotidate, n-C12:0) (periplasm) (rxn08796), EC 3.1.1.5
   H2O + 1-dodecanoyl-sn-glycerol 3-phosphate → H+ + Glycerol-3-phosphate + ddca  (cytosol)

161. fatty-acid-CoA ligase (dodecanoate transport via vectoral Co-A coupling) (rxn08449), EC 6.2.1.3
   ATP + CoA + H+ + ddca → PPi + AMP + Lauroyl-CoA  (cytosol)

162. Dethiobiotin:sulfur sulfurtransferase (rxn00796), EC 2.8.1.6
   2 S + Dethiobiotin → BIOT + H2S  (cytosol)

163. Biotin:apo-[acetyl-CoA:carbondioxide ligase (ADP-forming)] ligase (rxn06726), EC 6.3.4.15
   ATP + H+ + BIOT + Apo-[acetyl-CoA carboxylase] → PPi + AMP + Holo-[acetyl-CoA carboxylase]  (cytosol)

164. sn-Glycero-3-phospho-1-inositol glycerophosphohydrolase (rxn00889), EC 3.1.4.44, 3.1.4.46
   H2O + sn-glycero-3-Phospho-1-inositol → Glycerol-3-phosphate + L-Inositol  (cytosol)

165. 5-Methyltetrahyfrofolate:(acceptor) oxidoreductase (rxn00909), EC 1.5.1.20, 1.7.99.5
   5-10-Methylenetetrahydrofolate + FADH2 ⇌ FAD + 5-Methyltetrahydrofolate  (cytosol)

166. S-(5-deoxy-D-ribos-5-yl)-L-homocysteine homocysteine-lyase (rxn00955), EC 4.4.1.21
   H2O + S-Ribosylhomocysteine → D-Ribose + Homocysteine  (cytosol)

167. N-D-ribosylpurine ribohydrolase (rxn01683), EC 3.2.2.1
   H2O + Nebularine ⇌ D-Ribose + Purine  (cytosol)

168. Purine nucleoside:orthophosphate ribosyltransferase (rxn01684), EC 2.4.2.1
   Phosphate + H+ + Nebularine ⇌ Purine + Ribose 1-phosphate  (cytosol)

169. citrate hydro-lyase (rxn00973), EC 4.2.1.3
   Citrate ⇌ Isocitrate  (cytosol)

170. Cellobiose 2-epimerase (rxn01052), EC 5.1.3.11
   CELB ⇌ D-Glucosyl-D-mannose  (cytosol)

171. 10-Formyltetrahydrofolate:L-glutamate ligase (ADP-forming) (rxn01210), EC 6.3.2.12, 6.3.2.17
   ATP + L-Glutamate + 10-Formyltetrahydrofolate → ADP + Phosphate + H+ + 10-Formyl-THF-L-glutamate  (cytosol)

172. 10-Formyltetrahydrofolyl L-glutamate:L-glutamate gamma-ligase (rxn06882), EC 6.3.2.17
   ATP + L-Glutamate + 10-Formyl-THF-L-glutamate → ADP + Phosphate + H+ + 10-Formyl-THF-polyglutamate  (cytosol)

173. Lactose 6-phosphate galactohydrolase (rxn01228), EC 3.2.1.23
   H2O + Lactose-6-phosphate → Phosphate + H+ + LACT  (cytosol)

174. Lactose galactohydrolase (rxn00816), EC 3.2.1.108, 3.2.1.23
   H2O + LACT → D-Glucose + Galactose  (cytosol)

175. xylose isomerase (rxn00223), EC 5.3.1.5
   D-Glucose ⇌ D-Fructose  (cytosol)

176. ATP:D-fructose 6-phosphotransferase (rxn00547), EC 2.7.1.1, 2.7.1.4
   ATP + D-Fructose → ADP + D-fructose-6-phosphate  (cytosol)

177. Amylomaltase (maltohexaose) (rxn08129), EC 2.4.1.25
   Maltose + Maltohexaose ⇌ D-Glucose + Maltoheptaose  (cytosol)

178. Glucokinase (rxn09502), EC 2.7.1.2
   ATP + D-Glucose → ADP + beta-D-Glucose 6-phosphate  (cytosol)

179. beta-glucosidase (methyl-alpha-D-glucoside) (rxn09978), EC 3.2.1.21
   H2O + alpha-Methyl-D-glucoside ⇌ D-Glucose + Methanol  (cytosol)

180. beta-glucosidase (rxn09979), EC 3.2.1.21
   H2O + beta-Methylglucoside ⇌ D-Glucose + Methanol  (cytosol)

181. Protein-L-glutamate-O4-methyl-ester acylhydrolase (rxn06196), EC 3.1.1.61
   H2O + Protein glutamate methyl ester ⇌ H+ + Methanol + Protein glutamate  (cytosol)

182. S-Adenosyl-L-methionine:protein-L-glutamate O-methyltransferase (rxn06195), EC 2.1.1.80
   S-Adenosyl-L-methionine + Protein glutamate → S-Adenosyl-homocysteine + Protein glutamate methyl ester  (cytosol)

183. aldose-1-epimerase (rxn08582), EC 5.1.3.3
   beta D-Galactose ⇌ Galactose  (cytosol)

184. Isomaltose 6-alpha-D-glucanohydrolase (rxn01259), EC 3.2.1.10
   H2O + Brachiose → 2 D-Glucose  (cytosol)

185. N-Acyl-O-acetylneuraminate O-acetylesterase (rxn01321), EC 3.1.1.53
   H2O + N-Acetyl-O-acetylneuraminate → Acetate + H+ + Neu5Ac  (cytosol)

186. O-Acetylhomoserine succinate-lyase (adding cysteine) (rxn03382), EC 2.5.1.48
   Selenocysteine + O-Acetylhomoserine ⇌ Acetate + H+ + Selenocystathionine  (cytosol)

187. acetyl-[acyl-carrier-protein]: malonateS-[acyl-carrier-protein]transferase (rxn14087), EC 2.3.1.187
   Malonate + Acetyl-ACP ⇌ Acetate + Malonyl-acyl-carrierprotein-  (cytosol)

188. Selenocystathionine Lysteine-lyase (deaminating) (rxn03374), EC 4.4.1.1
   H2O + Selenocystathionine ⇌ NH3 + 2-Oxobutyrate + Selenocysteine  (cytosol)

189. omega-N-(ADP-D-ribosyl)-L-arginine ADP-ribosylhydrolase (rxn01376), EC 3.2.2.19
   H2O + N(omega)-(ADP-D-ribosyl)-L-arginine ⇌ L-Arginine + ADPribose  (cytosol)

190. protein-omega-N-(ADP-D-ribosyl)-L-arginine ADP-ribosylhydrolase (rxn07443), EC 3.2.2.19
   H2O + Protein-Nomega-(ADP-D-ribosyl)-L-arginine ⇌ ADPribose + L-Arginyl-protein  (cytosol)

191. Pyrimidine-5'-nucleotide phosphoribo(deoxyribo)hydrolase (rxn01562), EC 3.2.2.10
   H2O + Pyrimidine 5'-nucleotide → 3 H+ + ribose-5-phosphate + Pyrimidine  (cytosol)

192. N-D-Ribosylpyrimidine ribohydrolase (rxn01563), EC 3.2.2.8
   H2O + N-D-Ribosylpyrimidine → H+ + D-Ribose + Pyrimidine  (cytosol)

193. ATP:streptomycin 3''-adenylyltransferase (rxn01594), EC 2.7.7.47
   ATP + Streptomycin → PPi + 3''-Adenylylstreptomycin  (cytosol)

194. Shikimate:NADP+ 5-oxidoreductase (rxn01741), EC 1.1.1.25
   NADPH + H+ + 5-Dehydroshikimate → NADP + Shikimate  (cytosol)

195. O-Succinyl-L-homoserine succinate-lyase (adding cysteine) (rxn01816), EC 2.5.1.48, 4.2.99.9
   Succinate + Cystathionine ⇌ L-Cysteine + O-Succinyl-L-homoserine  (cytosol)

196. thiazole phosphate synthesis (xylulose 5-phosphate), yeast-specific (rxn09631)
   Glycine + H+ + L-Cysteine + D-Xylulose5-phosphate + O-Acetyl-L-homoserine → 3 H2O + CO2 + NH3 + Pyruvate + Acetate + GABA + 4-Methyl-5--2-phosphoethyl-thiazole  (cytosol)

197. 2-Acyl-sn-glycero-3-phosphocholine acylhydrolase (rxn01982), EC 3.1.1.5
   H2O + 3-Lysolecithin → Carboxylic acid + H+ + Glycerophosphocholine  (cytosol)

198. D-O-Phosphoserine phosphohydrolase (rxn02046), EC 3.1.3.3
   H2O + D-O-Phosphoserine → Phosphate + H+ + D-Serine  (cytosol)

199. dTDPglucose 4-epimerase (rxn02138), EC 5.1.3.2
   dTDPglucose ⇌ dTDP-galactose  (cytosol)

200. 2-Acetolactate methylmutase (rxn02187), EC 5.4.99.3, 1.1.1.86
   2-Oxo-3-hydroxyisovalerate → ALCTT  (cytosol)

201. (2R,3S)-2,3-dimethylmalate hydro-lyase (dimethylmaleate-forming) (rxn02203), EC 4.2.1.85
   (2R,3S)-2,3-Dimethylmalate ⇌ H2O + Dimethylmaleic acid  (cytosol)

202. Galactosylglycerol galactohydrolase (rxn02581), EC 3.2.1.23
   H2O + Galactosylglycerol → Glycerol + Galactose  (cytosol)

203. Digalactosylceramide galactohydrolase (rxn02822), EC 3.2.1.22
   H2O + Digalactosylceramide → Galactose + Cerebroside  (cytosol)

204. N-Acetylmuramoyl-Ala amidohydrolase (rxn02875), EC 3.5.1.28
   H2O + N-Acetylmuramoyl-Ala ⇌ L-Alanine + N-Acetyl-D-muramoate  (cytosol)

205. N-Acetylmuramoyl-Ala amidohydrolase (rxn14346), EC 3.5.1.28
   H2O + N-Acetylmuramoyl-Ala ⇌ L-Alanine + N-Acetylmuramate  (cytosol)

206. O-Succinylbenzoyl-CoA 1,4-dihydroxy-2-naphthoate-lyase (rxn02898), EC 4.1.3.36
   Succinylbenzoyl-CoA → CoA + 1-4-Dihydroxy-2-naphthoate  (cytosol)

207. Trihexosylceramide N-acetylhexosaminohydrolase (rxn02922), EC 3.2.1.52
   H2O + Globoside → N-Acetyl-D-chondrosamine + Trihexosylceramide  (cytosol)

208. 3-Phospho-D-erythronate hydro-lyase (rxn02936), EC 4.2.1.11
   3-Phospho-D-erythronate ⇌ H2O + Phosphoenol-4-deoxy-3-tetrulosonate  (cytosol)

209. (S)-4-Amino-5-oxopentanoate:NADP+ 5-oxidoreductase (rxn02990), EC 1.2.1.41
   NADP + Phosphate + L-Glutamate1-semialdehyde ⇌ NADPH + L-Glutamyl 1-phosphate  (cytosol)

210. Glycodeoxycholate amidohydrolase (rxn03094), EC 3.5.1.24
   H2O + Glycodeoxycholate ⇌ Glycine + Deoxycholate  (cytosol)

211. acetyl-phosphate ammonia:thioredoxin disulfide (rxn11676), EC 1.21.4.2
   Phosphate + Glycine + 2 H+ + trdrd → H2O + NH3 + Acetylphosphate + trdox  (cytosol)

212. Taurodeoxycholate amidohydrolase (rxn03095), EC 3.5.1.24
   H2O + Taurodeoxycholate ⇌ Taurine + Deoxycholate  (cytosol)

213. 1-(1-Alkenyl)-sn-glycero-3-phosphocholine acylhydrolase (rxn03102), EC 3.1.1.5
   H2O + 1-Alkenylglycerophosphocholine → H+ + Glycerophosphocholine + Alkenate  (cytosol)

214. ATP:L-methione S-adenosyltransferase (rxn03264), EC 2.5.1.6
   H2O + ATP + Selenomethionine ⇌ Phosphate + PPi + Se-Adenosylselenomethionine  (cytosol)

215. rxn03282, EC 1.1.1.1
   NAD + 5beta-Cholestane-3alpha,7alpha,26-triol ⇌ NADH + H+ + 3alpha,7alpha-Dihydroxy-5beta-cholestan-26-al  (cytosol)

216. ATP:adenylylsulfate 3'-phosphotransferase (rxn03372), EC 2.7.1.25
   ATP + Adenylylselenate ⇌ ADP + H+ + 3'-Phosphoadenylylselenate  (cytosol)

217. Se-Adenosylselenohomocysteine hydrolase (rxn03378), EC 3.3.1.1
   H2O + Se-Adenosylselenohomocysteine ⇌ Adenosine + Selenohomocysteine  (cytosol)

218. Bilirubin beta-diglucuronide glucuronosohydrolase (rxn03387), EC 3.2.1.31
   2 H2O + 4 H+ + Bilirubin-bisglucuronoside → 2 Glucuronate + D-Urobilinogen  (cytosol)

219. Bilirubin beta-diglucuronide glucuronosohydrolase (rxn11641), EC 1.-.-.-, 3.2.1.31
   2 H2O + 6 H+ + Bilirubin-bisglucuronoside + Donor ⇌ 2 Glucuronate + D-Urobilinogen + Oxidized donor  (cytosol)

220. Undecaprenyl-diphospho-N-acetylmuramoyl-(N-acetylglucosamine)- (rxn03409), EC 6.3.1.2
   ATP + NH3 + Undecaprenyl-diphospho-N-acetylmuramoyl--N-acetylglucosamine-L-ala-D-glu-meso-2-6-diaminopimeloyl-D-ala-D-ala → ADP + Phosphate + H+ + Undecaprenyl-diphospho-N-acetylmuramoyl-(N-acetylglucosamine)-L-alanyl-D-glutaminyl-meso-2,6-diaminopimeloyl-D-alanyl-D-alanine  (cytosol)

221. L-Alanyl-tRNA:UDP-N-acetylmuramoyl-L-alanyl-D-glutamyl-L-lysyl-D- (rxn06838), EC 2.3.2.10
   Undecaprenyl-diphospho-N-acetylmuramoyl-(N-acetylglucosamine)-L-alanyl-D-glutaminyl-meso-2,6-diaminopimeloyl-D-alanyl-D-alanine + 5 Glycyl-tRNA(Gly) → 5 H+ + Undecaprenyl-diphospho-N-acetylmuramoyl-(N-acetylglucosamine)-L- alanyl-D-glutaminyl-meso-2,6-diaminopimeloyl-(glycyl)5-D-alanyl-D- alanine + 5 tRNA(Gly)  (cytosol)

222. L-Alanyl-tRNA:UDP-N-acetylmuramoyl-L-alanyl-D-glutamyl-L-lysyl-D- (rxn06837), EC 2.3.2.10
   4 H+ + Undecaprenyl-diphospho-N-acetylmuramoyl-(N-acetylglucosamine)-L- alanyl-D-isoglutaminyl-L-lysyl-(glycyl)5-D-alanyl-D-alanine + 5 tRNA(Gly) → Undecaprenyl-diphospho-N-acetylmuramoyl-(N-acetylglucosamine)-L-alanyl-D-isoglutaminyl-L-lysyl-D-alanyl-D-alanine + 5 Glycyl-tRNA(Gly)  (cytosol)

223. L-Alanyl-tRNA:UDP-N-acetylmuramoyl-L-alanyl-D-glutamyl-L-lysyl-D- (rxn06836), EC 2.3.2.10
   Undecaprenyl-diphospho-N-acetylmuramoyl-(N-acetylglucosamine)-L-alanyl-D-glutaminyl-L-lysyl-D-alanyl-D-alanine + 5 Glycyl-tRNA(Gly) → 5 H+ + Undecaprenyl-diphospho-N-acetylmuramoyl-(N-acetylglucosamine)-L- alanyl-D-glutaminyl-L-lysyl-(glycyl)5-D-alanyl-D-alanine + 5 tRNA(Gly)  (cytosol)

224. Gal-beta1->3GalNAc-beta1->4Gal-beta1->4Glc-beta1->1'Cer (rxn03462), EC 3.2.1.23
   H2O + GA1 → Galactose + GA2  (cytosol)

225. beta-D-Galactosyl-1,4-beta-D-glucosylceramide (rxn02495), EC 3.2.1.52
   H2O + GA2 → N-Acetyl-D-chondrosamine + LacCer  (cytosol)

226. Acylneuraminyl hydrolase (rxn03465), EC 3.2.1.18
   H2O + GQ1 → Neu5Ac + GT1b  (cytosol)

227. rxn03467, EC 3.2.1.18
   H2O + GT1b → Neu5Ac + GD1b  (cytosol)

228. rxn03548, EC 1.1.1.1
   trans-3-Chloro-2-propene-1-ol → 2 H+ + 3-Chloroallyl aldehyde  (cytosol)

229. rxn03549, EC 1.1.1.1
   cis-3-Chloro-2-propene-1-ol → 2 H+ + 3-Chloroallyl aldehyde  (cytosol)

230. ATP:5-dehydro-2-deoxy-D-gluconate 6-phosphotransferase (rxn03932), EC 2.7.1.92
   ATP + DKH ⇌ ADP + DKHP  (cytosol)

231. ferreirin:NADP+ oxidoreductase (rxn04418), EC 1.3.1.45
   NADPH + H+ + Dehydroferreirin ⇌ NADP + Ferreirin  (cytosol)

232. rxn04866, EC 1.1.1.271
   NADPH + H+ + GDP-4-keto-6-L-deoxygalactose → NADP + GDP-L-fucose  (cytosol)

233. L-iditol:NAD+ 2-oxidoreductase (rxn04943), EC 1.1.1.14
   NADH + H+ + L-Sorbose → NAD + L-Iditol  (cytosol)

234. di-trans,poly-cis-decaprenyl-diphosphate:isopentenyl-diphosphate (rxn05030), EC 2.5.1.31
   Isopentenyldiphosphate + all trans Decaprenyl diphosphate → PPi + Bactoprenyl diphosphate  (cytosol)

235. murein polymerizing transglycosylase 2 (three linked units) (rxn08958)
   Undecaprenyl-diphospho-N-acetylmuramoyl--N-acetylglucosamine-L-ala-D-glu-meso-2-6-diaminopimeloyl-D-ala-D-ala + two linked disacharide pentapeptide murein units (uncrosslinked, middle of chain) ⇌ Bactoprenyl diphosphate + three linked disacharide pentapeptide murein units (uncrosslinked, middle of chain)  (cytosol)

236. murein crosslinking transpeptidase 1A:(A2pm->D-ala) (periplasm) (rxn08889)
   three linked disacharide pentapeptide murein units (uncrosslinked, middle of chain) ⇌ 2 D-Alanine + three disacharide linked murein units (pentapeptide crosslinked tetrapeptide (A2pm->D-ala) tetrapeptide corsslinked tetrapeptide (A2pm->D-ala)) (middle of chain)  (cytosol)

237. murein D,D-carboxypeptidase (murein5px4p) (periplasm) (rxn08890), EC 3.4.16.4
   H2O + two disacharide linked murein units, pentapeptide crosslinked tetrapeptide (A2pm->D-ala) (middle of chain) ⇌ D-Alanine + two disacharide linked murein units, tetrapeptide corsslinked tetrapeptide (A2pm->D-ala) (middle of chain)  (cytosol)

238. murein D,D-carboxypeptidase (murein5px4px4p) (periplasm) (rxn08891), EC 3.4.16.4
   H2O + three disacharide linked murein units (pentapeptide crosslinked tetrapeptide (A2pm->D-ala) tetrapeptide corsslinked tetrapeptide (A2pm->D-ala)) (middle of chain) ⇌ D-Alanine + three disacharide linked murein units (tetrapeptide crosslinked tetrapeptide (A2pm->D-ala) & tetrapeptide corsslinked tetrapeptide (A2pm->D-ala)) (middle of chain)  (cytosol)

239. murein D,D-carboxypeptidase (murein5p5p) (periplasm) (rxn08892), EC 3.4.16.4
   H2O + two linked disacharide pentapeptide murein units (uncrosslinked, middle of chain) ⇌ D-Alanine + two linked disacharide pentapeptide and tetrapeptide murein units (uncrosslinked, middle of chain)  (cytosol)

240. murein D,D-carboxypeptidase (murein5p4p) (periplasm) (rxn08893), EC 3.4.16.4
   H2O + two linked disacharide pentapeptide and tetrapeptide murein units (uncrosslinked, middle of chain) ⇌ D-Alanine + two linked disacharide tetrapeptide murein units (uncrosslinked, middle of chain)  (cytosol)

241. murein D,D-carboxypeptidase (murein5p3p) (periplasm) (rxn08894), EC 3.4.16.4
   H2O + two linked disacharide pentapeptide and tripeptide murein units (uncrosslinked, middle of chain) ⇌ D-Alanine + two linked disacharide tetrapeptide and tripeptide murein units (uncrosslinked, middle of chain)  (cytosol)

242. murein L,D-carboxypeptidase (murein4p3p) (periplasm) (rxn08929), EC 3.4.17.13
   H2O + two linked disacharide tetrapeptide and tripeptide murein units (uncrosslinked, middle of chain) ⇌ D-Alanine + two linked disacharide tripeptide murein units (uncrosslinked, middle of chain)  (cytosol)

243. murein D,D-endopeptidase (murein5px4p) (periplasm) (rxn08897)
   H2O + two disacharide linked murein units, pentapeptide crosslinked tetrapeptide (A2pm->D-ala) (middle of chain) ⇌ two linked disacharide pentapeptide and tetrapeptide murein units (uncrosslinked, middle of chain)  (cytosol)

244. S-prenyl-L-cysteine:oxygen oxidoreductase (rxn05089), EC 1.8.3.5
   H2O + O2 + Prenyl-L-cysteine → H2O2 + L-Cysteine + Prenal  (cytosol)

245. FACOAL140(ISO) (rxn05247), EC 6.2.1.3
   ATP + CoA + H+ + fa1 → PPi + AMP + fa1coa  (cytosol)

246. FACOAL150(anteiso) (rxn05248), EC 6.2.1.3
   ATP + CoA + H+ + fa4 → PPi + AMP + fa4coa  (cytosol)

247. FACOAL150(ISO) (rxn05249), EC 6.2.1.3
   ATP + CoA + H+ + fa3 → PPi + AMP + fa3coa  (cytosol)

248. FACOAL160(ISO) (rxn05250), EC 6.2.1.3
   ATP + CoA + H+ + fa6 → PPi + AMP + fa6coa  (cytosol)

249. FACOAL170(anteiso) (rxn05251), EC 6.2.1.3
   ATP + CoA + H+ + fa12 → PPi + AMP + fa12coa  (cytosol)

250. FACOAL170(ISO) (rxn05252), EC 6.2.1.3
   ATP + CoA + H+ + fa11 → PPi + AMP + fa11coa  (cytosol)

251. cysteine synthase (Thiosulfate) (rxn05733), EC 4.2.99.8, 2.5.1.47, 2.5.1.49
   H2S2O3 + O-Acetyl-L-serine + trdrd → Acetate + Sulfite + L-Cysteine + trdox  (cytosol)

252. rxn05778, EC 1.4.1.1, 1.4.1.2, 1.4.1.3, 1.4.1.4, 1.4.1.5, 1.4.1.7, 1.4.1.8, 1.4.1.9, 1.4.1.10, 1.4.1.12, 1.4.1.15, 1.4.1.19, 1.4.1.20
   NADH + NH3 + 2-Oxo acid → H2O + NAD + alpha-Amino acid  (cytosol)

253. rxn05779, EC 1.4.1.1, 1.4.1.2, 1.4.1.3, 1.4.1.4, 1.4.1.5, 1.4.1.7, 1.4.1.8, 1.4.1.9, 1.4.1.10, 1.4.1.12, 1.4.1.15, 1.4.1.19, 1.4.1.20
   NADPH + NH3 + 2-Oxo acid → H2O + NADP + alpha-Amino acid  (cytosol)

254. 3-Acylpyruvate acylhydrolase (rxn05856), EC 3.7.1.5
   H2O + 3-Acylpyruvate → Pyruvate + Carboxylic acid + H+  (cytosol)

255. Secondary_alcohol:NAD+ oxidoreductase (rxn05872), EC 1.1.1.1
   NADH + H+ + Ketone → NAD + Secondary alcohol  (cytosol)

256. Dethiobiotin:sulfur sulfurtransferase (rxn05927), EC 2.8.1.6
   2 S-Adenosyl-L-methionine + S + Dethiobiotin → 2 L-Methionine + BIOT + 2 5'-Deoxyadenosine  (cytosol)

257. Formate acetyltransferase-glycine (rxn06768), EC 1.97.1.4
   S-Adenosyl-L-methionine + Dihydroflavodoxin + [Formate C-acetyltransferase]-glycine ⇌ L-Methionine + 5'-Deoxyadenosine + Flavodoxin semiquinone + [Formate C-acetyltransferase]-glycin-2-yl radical  (cytosol)

258. L-Histidinal:NAD+ oxidoreductase (rxn05934), EC 1.1.1.23
   2 NADH + H+ + L-Histidine → H2O + 2 NAD + L-Histidinal  (cytosol)

259. 2-Lysophosphatidylcholine acylhydrolase (rxn05962), EC 3.1.1.5
   2 H2O + Lecithin → 2 Carboxylic acid + 2 H+ + Glycerophosphocholine  (cytosol)

260. triacylglycerol acylhydrolase (rxn05990), EC 3.1.1.3, 3.1.1.34, 3.1.1.79
   H2O + Triglyceride → Carboxylic acid + H+ + 1,2-Diacyl-sn-glycerol  (cytosol)

261. 1,2-Diacyl-sn-glycerol acylhydrolase (rxn06218), EC 3.1.1.3
   H2O + 1,2-Diacyl-sn-glycerol → Carboxylic acid + H+ + 2-Glyceride  (cytosol)

262. acyl-[acyl-carrier-protein]:NAD+ oxidoreductase (rxn05994), EC 1.3.1.9
   NADH + H+ + trans-2,3-Dehydroacyl-[acyl-carrier protein] → NAD + Acyl-[acyl-carrier protein]  (cytosol)

263. NADH:ubiquinone oxidoreductase (rxn06108), EC 1.6.5.3
   NADH + H+ + Q → NAD + QH2  (cytosol)

264. Protein glutamine amidohydrolase (rxn06194), EC 3.5.1.44
   H2O + Protein glutamine → NH3 + Protein glutamate  (cytosol)

265. rxn06285, EC 2.1.1.72
   S-Adenosyl-L-methionine + DNA adenine → S-Adenosyl-homocysteine + H+ + DNA 6-methylaminopurine  (cytosol)

266. tRNA-uridine uracilmutase (rxn06298), EC 5.4.99.12
   tRNA uridine → tRNA pseudouridine  (cytosol)

267. alpha-L-fucoside fucohydrolase (rxn06328), EC 3.2.1.51
   H2O + alpha-L-Fucoside → Alcohol + L-Fucose  (cytosol)

268. (3R)-3-Hydroxyacyl-CoA hydro-lyase (rxn06347), EC 4.2.1.17
   (R)-3-Hydroxyacyl-CoA ⇌ H2O + cis-2,3-Dehydroacyl-CoA  (cytosol)

269. ADP-D-ribosyl-[dinitrogen reductase] ADPribosylhydrolase (rxn06381), EC 3.2.2.24
   H2O + ADP-D-ribosyl-[dinitrogen reductase] ⇌ ADP-D-ribose + [Dinitrogen reductase]  (cytosol)

270. rxn06394, EC 3.2.1.18
   H2O + GM3 → Neu5Ac + LacCer  (cytosol)

271. 5,10-Methylenetetrahydrofolate:tRNA-UpsiC (rxn06459), EC 2.1.1.74
   5-10-Methylenetetrahydrofolate + FADH2 + tRNA UpsiC → FAD + Tetrahydrofolate + tRNA TpsiC  (cytosol)

272. tRNA-guanine:queuine tRNA-ribosyltransferase (rxn06485), EC 2.4.2.29
   Base Q + tRNA guanine → H+ + Guanine + tRNA queuine  (cytosol)

273. NADH:protein-disulfide oxidoreductase (rxn06525), EC 1.8.1.8
   NAD + Protein dithiol → NADH + H+ + Protein disulfide  (cytosol)

274. NADPH:protein-disulfide oxidoreductase (rxn06526), EC 1.8.1.8
   NADP + Protein dithiol ⇌ NADPH + H+ + Protein disulfide  (cytosol)

275. UDPglucose:poly(glycerol-phosphate) alpha-D-glucosyltransferase (rxn06565), EC 2.4.1.52
   UDP-glucose + (Glycerophosphate)n ⇌ UDP + alpha-D-Glucosylpoly(glycerol phosphate)  (cytosol)

276. S-(2-Hydroxyacyl)glutathione hydrolase (rxn06584), EC 3.1.2.6
   H2O + S-(2-Hydroxyacyl)glutathione → GSH + 2-Hydroxy carboxylate  (cytosol)

277. Aminoacyl-tRNA aminoacylhydrolase (rxn06624), EC 3.1.1.29
   H2O + N-Substituted aminoacyl-tRNA → H+ + tRNA + N-Substituted amino acid  (cytosol)

278. 2'-Deoxyribonucleoside diphosphate:oxidized-thioredoxin (rxn06641), EC 1.17.4.1
   trdrd + Ribonucleoside diphosphate → H2O + 2'-Deoxyribonucleoside diphosphate + trdox  (cytosol)

279. 2'-Deoxyribonucleoside triphosphate:oxydized-thioredoxin (rxn06648), EC 1.17.4.2
   Ribonucleoside triphosphate + trdrd → H2O + 2'-Deoxyribonucleoside triphosphate + trdox  (cytosol)

280. Digalactosyl-diacylglycerol galactohydrolase (rxn06701), EC 3.2.1.22
   H2O + DGDG → Galactose + MGDG  (cytosol)

281. rxn06760, EC 3.2.1.18
   H2O + GD1a → Neu5Ac + GM1  (cytosol)

282. D-Galactosyl-N-acetyl-D-galactosaminyl-(N-acetylneuraminyl)-D- (rxn06751), EC 3.2.1.23
   H2O + GM1 → Galactose + GM2  (cytosol)

283. rxn06752, EC 3.2.1.18
   H2O + GM2 → Neu5Ac + GA2  (cytosol)

284. Cyanoglycoside glucohydrolase (rxn06823), EC 3.2.1.21
   H2O + Cyanoglycoside → D-Glucose + Cyanohydrin  (cytosol)

285. UDP-glucose:1,2-diacyl-3-O-(alpha-D-glucopyranosyl)-sn-glycerol (rxn06869), EC 2.4.1.208
   UDP-glucose + 1,2-Diacyl-3-O-(alpha-D-glucopyranosyl)-sn-glycerol ⇌ UDP + Glcalpha1->2Glcalpha1->3acyl2Gro  (cytosol)

286. rxn06889, EC 1.1.1.1
   cis-3-Chloro-2-propene-1-ol → 2 H+ + cis-3-Chloroallyl aldehyde  (cytosol)

287. Formyl-L-methionyl peptide amidohydrolase (rxn06947), EC 3.5.1.88
   H2O + Formyl-L-methionyl peptide ⇌ Formate + H+ + Methionyl peptide  (cytosol)

288. rubredoxin:superoxide oxidoreductase (rxn06958), EC 1.15.1.2
   2 H+ + O2- + Reduced rubredoxin ⇌ H2O2 + Oxidized rubredoxin  (cytosol)

289. rxn07056, EC 3.5.1.1, 3.5.1.2, 3.5.1.3, 3.5.1.4, 3.5.1.5, 3.5.1.6, 3.5.1.12, 3.5.1.19, 3.5.1.20, 3.5.1.29, 3.5.1.30, 3.5.1.35, 3.5.1.38, 3.5.1.42, 3.5.1.43, 3.5.1.44
   H2O + Amide → NH3 + Carboxylic acid  (cytosol)

290. alpha-D-glucuronate:N-acetyl-beta-D-galactosaminyl-(1->4)-beta-D- (rxn07241), EC 2.4.1.226
   UDPglucuronate + N-Acetyl-beta-D-galactosaminyl-(1->4)-beta-D- glucuronosylproteoglycan ⇌ UDP + beta-D-Glucuronosyl-(1->3)-N-acetyl-beta-D-galactosaminyl-(1->4)- beta-D-glucuronosylproteoglycan  (cytosol)

291. rxn07846, EC 4.6.1.-
   2 GTP ⇌ 2 PPi + cdiGMP  (cytosol)

292. cyclic bis(3->5')diguanylate 3-guanylylhydrolase (rxn14146), EC 3.1.4.52
   H2O + cdiGMP ⇌ 5'-Phosphoguanylyl(3'->5')guanosine  (cytosol)

293. 3-oxoacyl-[acyl-carrier-protein] reductase (n-C12:1) (rxn07987), EC 1.1.1.100
   NADPH + H+ + 3-oxo-cis-dodec-5-enoyl-[acyl-carrier protein] → NADP + (R)-3-hydroxy-cis-dodec-5-enoyl-[acyl-carrier protein]  (cytosol)

294. 3-oxoacyl-[acyl-carrier-protein] reductase (n-C14:1) (rxn07989), EC 1.1.1.100
   NADPH + H+ + 3-oxo-cis-myristol-7-eoyl-[acyl-carrier protein] → NADP + (R)-3-hydroxy-cis-myristol-7-eoyl-[acyl-carrier protein]  (cytosol)

295. 3-oxoacyl-[acyl-carrier-protein] reductase (n-C16:1) (rxn07991), EC 1.1.1.100
   NADPH + H+ + 3-oxo-cis-palm-9-eoyl-[acyl-carrier protein] → NADP + (R)-3-hydroxy-cis-palm-9-eoyl-[acyl-carrier protein]  (cytosol)

296. 3-oxoacyl-[acyl-carrier-protein] reductase (n-C18:0) (rxn07992), EC 1.1.1.100
   NADPH + H+ + 3-Oxooctadecanoyl-[acyl-carrier protein] → NADP + R-3-Hydroxyoctadecanoyl-acyl-carrierprotein-  (cytosol)

297. 3-oxoacyl-[acyl-carrier-protein] reductase (n-C18:1) (rxn07993), EC 1.1.1.100
   NADPH + H+ + 3-oxo-cis-vacc-11-enoyl-[acyl-carrier protein] → NADP + (R)-3-hydroxy-cis-vacc-11-enoyl-[acyl-carrier protein]  (cytosol)

298. 3-oxoacyl-[acyl-carrier-protein] reductase (n-C4:0) (rxn07994), EC 1.1.1.100
   NADPH + H+ + Acetoacetyl-ACP → NADP + (R)-3-Hydroxyacyl-[acyl-carrier protein]  (cytosol)

299. Biotin synthase (rxn08180), EC 2.8.1.6
   S-Adenosyl-L-methionine + S + Dethiobiotin → L-Methionine + H+ + BIOT + 5'-Deoxyadenosine  (cytosol)

300. diacylglycerol kinase (n-C12:0) (rxn08294), EC 2.7.1.107
   ATP + 1,2-Diacyl-sn-glycerol didodecanoyl → ADP + 1,2-didodecanoyl-sn-glycerol 3-phosphate  (cytosol)

301. diacylglycerol kinase (n-C14:0) (rxn08295), EC 2.7.1.107
   ATP + 1,2-Diacyl-sn-glycerol ditetradecanoyl → ADP + 1,2-ditetradecanoyl-sn-glycerol 3-phosphate  (cytosol)

302. diacylglycerol kinase (n-C14:1) (rxn08296), EC 2.7.1.107
   ATP + 1,2-Diacyl-sn-glycerol ditetradec-7-enoyl → ADP + 1,2-ditetradec-7-enoyl-sn-glycerol 3-phosphate  (cytosol)

303. diacylglycerol kinase (n-C16:0) (rxn08297), EC 2.7.1.107
   ATP + 1,2-Diacyl-sn-glycerol dihexadecanoyl → ADP + 1,2-dihexadecanoyl-sn-glycerol 3-phosphate  (cytosol)

304. diacylglycerol kinase (n-C16:1) (rxn08298), EC 2.7.1.107
   ATP + 1,2-Diacyl-sn-glycerol dihexadec-9-enoyl → ADP + 1,2-dihexadec-9-enoyl-sn-glycerol 3-phosphate  (cytosol)